Sulfur metabolism in Chlamydia pneumoniae
Subsystem of 83558.19 (emmamglass/Bacterial_Pathogens_GENRE_Database), a genome-scale metabolic model of Chlamydia pneumoniae. It holds 3 reactions and 3 genes.
The model file names no subsystems; reactions are grouped by the subsystem or pathway that their identifiers have in BiGG, VMH, KEGG or MetaCyc, so a group may be only a fragment of its pathway.
Gene identifiers with a prefix, such as cpn:CPn0920, appear to be sequence matches in KEGG and can belong to other species.

1. 3'-Phospho-5'-Adenylyl Sulfate 3'-Phosphohydrolase (rxn33222_c), EC 3.1.3.7
   H2O + 3-phosphoadenylylsulfate → Phosphate + APS  (cytosol)
   Genes: cpn:CPn0920

2. alkanesulfonate, reduced-FMN:oxygen oxidoreductase (rxn07204_c), EC 1.14.14.5
   Alkanesulfonate + FMNH2 + O2 ⇌ RCHO + H2O + FMN + Sulfite  (cytosol)
   Genes: pam:PANA_1376

3. Methanesulfonate,Nadh:Oxygen Oxidoreductase (rxn16355_c), EC 1.14.13.111
   methanesulfonate + NADH + O2 + H+ → Formaldehyde + H2O + NAD + Sulfite  (cytosol)
   Genes: dih:G7047_13310

Genes: cpn:CPn0920, pam:PANA_1376, dih:G7047_13310